A KEGG organism pathway
Organism: Synechococcus sp. JA-3-3Ab (Prokaryotes > Bacteria > Cyanobacteriota > Synechococcus)
The steps and any description are KEGG's general ones. This genome's genes are matched to them by orthology.

Reaction sequence 1
Step 1: Sulfate => Adenylyl sulfate. ATP + Sulfate <=> Diphosphate + Adenylyl sulfate (R00529, EC 2.7.7.4). Catalysed by sulfate adenylyltransferase: sat (CYA_1559).
Step 2: Adenylyl sulfate => 3'-Phosphoadenylyl sulfate. ATP + Adenylyl sulfate <=> ADP + 3'-Phosphoadenylyl sulfate (R00509, EC 2.7.1.25). Catalysed by adenylylsulfate kinase: cysC (CYA_1535).
Step 3: 3'-Phosphoadenylyl sulfate => Sulfite. Thioredoxin + 3'-Phosphoadenylyl sulfate <=> Thioredoxin disulfide + Sulfite + Adenosine 3',5'-bisphosphate (R02021, EC 1.8.4.8). Catalysed by phosphoadenosine phosphosulfate reductase: cysH (CYA_1123).
Step 4: Sulfite => Hydrogen sulfide. Hydrogen sulfide + 6 Oxidized ferredoxin + 3 H2O <=> Sulfite + 6 Reduced ferredoxin + 6 H+ (R00859, EC 1.8.7.1). Catalysed by sulfite reductase (ferredoxin): sir (CYA_0952).

Further reactions
  Hydrogen sulfide => L-Cysteine. O-Acetyl-L-serine + Hydrogen sulfide <=> L-Cysteine + Acetate (R00897, EC 2.5.1.47). Catalysed by cysteine synthase: cysK (CYA_1702).

The pathway described above: Sulfur cycle - Synechococcus sp. JA-3-3Ab
KEGG pathway cya01320
Class: Pathway map

Modules complete in this genome
  Cysteine biosynthesis, serine => cysteine (M00021)
  Assimilatory sulfate reduction, sulfate => H2S (M00176)
